Glutathione metabolism in Clostridium clostridioforme CM201
Subsystem of AGORA 1.03 Clostridium clostridioforme CM201, a genome-scale metabolic model of Clostridium clostridioforme CM201. It holds 3 reactions and 6 genes.

reaction | equation | compartment | EC | gene rule | PMID
Alanyl Aminopeptidase (Cys-Gly) | L-cysteinylglycine + H2O => L-cysteine + Glycine | cytosol | 3.4.11.1, 3.4.11.2, 3.4.11.23 | g.32465.CDS.1931 or (g.32465.CDS.1123 or g.32465.CDS.4334 or g.32465.CDS.991) or g.32465.CDS.2913 | -
5-Oxoproline Amidohydrolase (ATP-Hydrolysing) (Ir) | 5-oxoprolinate + ATP + 2 H2O => ADP + L-glutamate(1-) + H+ + phosphate | cytosol | - | g.32465.CDS.604 | -
Gamma-glutamyltransferase | L-cysteinylglycine + L-glutamate(1-) => Reduced glutathione + H2O | cytosol | - | unknown gene | -